Folate Metabolism in an organism or community that the file does not name
Subsystem of ModelinRefCondition_lipidAds_c (bgoli/cbmpy-dev), a genome-scale metabolic model of an organism or community that the file does not name. It holds 12 reactions.
The model file names no subsystems; reactions are grouped by the subsystem or pathway that their identifiers have in BiGG, VMH, KEGG or MetaCyc, so a group may be only a fragment of its pathway.

1. 2-amino-4-hydroxy-6-hydroxymethyldihydropteridine diphosphokinase (HPPK)
   ATP + 2-Amino-4-hydroxy-6-hydroxymethyl-7,8-dihydropteridine -> H+ + AMP + 2-Amino-4-hydroxy-6-hydroxymethyl-7,8-dihydropteridine diphosphate  (cytosol)

2. dihydropteroate synthase (FOLD3), EC 2.5.1.15
   2-Amino-4-hydroxy-6-hydroxymethyl-7,8-dihydropteridine diphosphate + 4-Aminobenzoate -> Diphosphate + Dihydropteroate  (cytosol)

3. aminomethyltransferase (FOMETR)
   H+ + 5-Formyltetrahydrofolate <-> H2O + 5,10-Methenyltetrahydrofolate  (cytosol)

4. methenyltetrahydrofolate cyclohydrolase (MTHFC), EC 1.5.1.15, 3.5.4.9
   H2O + 5,10-Methenyltetrahydrofolate <-> H+ + 10-Formyltetrahydrofolate  (cytosol)

5. formyltetrahydrofolate deformylase (FTHFD), EC 3.5.1.10
   H2O + 10-Formyltetrahydrofolate -> H+ + 5,6,7,8-Tetrahydrofolate + Formate  (cytosol)

6. formate-tetrahydrofolate ligase (FTHFLi), EC 6.3.4.3
   ATP + 5,6,7,8-Tetrahydrofolate + Formate -> ADP + Phosphate + 10-Formyltetrahydrofolate  (cytosol)

7. Glycine Cleavage System (GLYCL), EC 1.4.4.2, 1.8.1.4, 2.1.2.10
   NAD+ + 5,6,7,8-Tetrahydrofolate + Glycine -> NADH + CO2 + Ammonium + 5,10-Methylenetetrahydrofolate  (cytosol)

8. 5,10-methylenetetrahydrofolate reductase (NADH) (MTHFR2), EC 1.5.1.20
   2 H+ + NADH + 5,10-Methylenetetrahydrofolate -> NAD+ + 5-Methyltetrahydrofolate  (cytosol)

9. methylenetetrahydrofolate dehydrogenase (NADP) (MTHFD), EC 1.5.1.5
   NADP+ + 5,10-Methylenetetrahydrofolate -> NADPH + 5,10-Methenyltetrahydrofolate  (cytosol)

10. methylenetetrahydrofolate dehydrogenase (NAD) (MTHFD2i), EC 1.5.1.15
   NAD+ + 5,10-Methylenetetrahydrofolate -> NADH + 5,10-Methenyltetrahydrofolate  (cytosol)

11. Tetrahydrofolate_L-glutamate gamma-ligase (ADP-forming) (THFGLUS), EC 6.3.2.17
   ATP + L-Glutamate + 5,6,7,8-Tetrahydrofolate <-> ADP + H+ + Phosphate + Tetrahydrofolyl-[Glu](2)  (cytosol)

12. Glycolaldehyde dehydrogenase (GCALDD), EC 1.2.1.21
   NAD+ + H2O + Glycolaldehyde -> 2 H+ + NADH + Glycolate  (cytosol)